One subsystem of Path2Models BMID000000142283, a genome-scale metabolic model of Microcoleus sp. PCC 7113: 13 reactions and 10 genes.
The model assigns no subsystems; reactions are grouped by the KEGG pathway of their KEGG reaction, so a group may be only a fragment of its pathway. Arrows are two-way because the pipeline did not curate directions.

1. sn-Glycero-3-phosphoethanolamine glycerophosphohydrolase, EC 3.1.4.2, 3.1.4.46
   H2O + sn-glycero-3-phosphoethanolamine zwitterion <-> H(+) + ethanolamine + sn-glycerol 3-phosphate(2-)  (intracellular)
   Genes: Mic7113_2789

2. acyl-CoA:sn-glycerol-3-phosphate 1-O-acyltransferase, EC 2.3.1.15
   CoA + 1-acyl-sn-glycerol 3-phosphate <-> acyl-CoA + sn-glycerol 3-phosphate(2-)  (intracellular)
   Genes: Mic7113_3694 or Mic7113_5295

3. acyl-CoA:1-acyl-sn-glycerol-3-phosphate 2-O-acyltransferase, EC 2.3.1.51
   a 1,2-diacylglycerol-3-phosphate + CoA <-> 1-acyl-sn-glycerol 3-phosphate + acyl-CoA  (intracellular)
   Genes: Mic7113_1875

4. sn-Glycerol-3-phosphate:NAD+ 2-oxidoreductase, EC 1.1.1.261, 1.1.1.8, 1.1.1.94
   H(+) + NADH(2-) + glycerone phosphate <-> sn-glycerol 3-phosphate(2-) + NAD(+)  (intracellular)
   Genes: Mic7113_3492

5. sn-Glycerol-3-phosphate:NADP+ 2-oxidoreductase, EC 1.1.1.261, 1.1.1.94
   H(+) + NADPH + glycerone phosphate <-> NADP(+) + sn-glycerol 3-phosphate(2-)  (intracellular)
   Genes: Mic7113_3492

6. sn-Glycero-3-phosphocholine glycerophosphohydrolase, EC 3.1.4.2, 3.1.4.46
   H2O + L-alpha-glycerophosphocholine <-> H(+) + sn-glycerol 3-phosphate(2-) + choline  (intracellular)
   Genes: Mic7113_2789

7. CDP-diacylglycerol:sn-glycerol-3-phosphate 3-phosphatidyltransferase, EC 2.7.8.5
   H(+) + CMP + 3-(3-sn-phosphatidyl)-sn-glycerol 1-phosphate <-> a CDP-diacylglycerol + sn-glycerol 3-phosphate(2-)  (intracellular)
   Genes: Mic7113_2874 or Mic7113_6683

8. CTP:phosphatidate cytidyltransferase, EC 2.7.7.41
   H(+) + diphosphate(3-) + a CDP-diacylglycerol <-> H(+) + a 1,2-diacylglycerol-3-phosphate + CTP(3-)  (intracellular)
   Genes: Mic7113_3949

9. ATP:1,2-diacylglycerol 3-phosphotransferase, EC 2.7.1.107
   H(+) + a 1,2-diacylglycerol-3-phosphate + ADP <-> ATP + 1,2-diacyl-sn-glycerol  (intracellular)
   Genes: Mic7113_0755

10. 1,2-diacyl-sn-glycerol 3-phosphate phosphohydrolase, EC 3.1.3.4, 3.1.3.81
   1,2-diacyl-sn-glycerol + phosphate <-> a 1,2-diacylglycerol-3-phosphate + H2O  (intracellular)
   Genes: Mic7113_0755

11. CTP:1,2-diacyl-sn-glycerol 3-phosphotransferase, EC 2.7.1.174
   H(+) + a 1,2-diacylglycerol-3-phosphate + CDP <-> 1,2-diacyl-sn-glycerol + CTP(3-)  (intracellular)
   Genes: Mic7113_0755

12. CDP-diacylglycerol:phosphatidylglycerol 3-phosphatidyltransferase, EC 2.7.8.-, 2.7.8.5
   H(+) + CMP + a cardiolipin <-> a CDP-diacylglycerol + sn-glycerol 3-phosphate(2-)  (intracellular)
   Genes: Mic7113_1198

13. R07390, EC 2.7.8.-
   alditol + a cardiolipin <-> 2 sn-glycerol 3-phosphate(2-)  (intracellular)
   Genes: Mic7113_1198

Genes: Mic7113_1875, Mic7113_3694, Mic7113_5295, Mic7113_0755, Mic7113_2789, Mic7113_3492, Mic7113_3949, Mic7113_2874, Mic7113_6683, Mic7113_1198

Subsystem: Glycerophospholipid metabolism